One subsystem of AGORA2 Staphylococcus aureus subsp aureus 21202, a genome-scale metabolic model of Staphylococcus aureus subsp aureus 21202, version 2.01: 3 reactions and 4 genes.

1. 4-Hydroxy-L-threonine synthase, EC 4.2.3.1
   H2O + O-Phospho-4-hydroxy-L-threonine → 4-Hydroxy-L-threonine + phosphate  (cytosol)
   Genes: SA21202_RS16745
   MetaNetX MNXR239

2. Erythronate 4-phosphate (4per) dehydrogenase, EC 1.1.1.290
   4-Phospho-D-erythronate + NAD+ ⇌ H+ + NADH + 2-Oxo-3-hydroxy-4-phosphobutanoate  (cytosol)
   Genes: 904732.3.2286_4.peg
   MetaNetX MNXR4160

3. Pyridoxine biosynthesis glutamine amidotransferase, EC 2.4.2.-
   Glyceraldehyde 3-phosphate + L-glutamine + D-ribulose 5-phosphate(2-) → L-glutamate + 3 H2O + H+ + phosphate + Pyridoxal 5-phosphate  (cytosol)
   Genes: SA21202_RS08800 or SA21202_RS08805
   MetaNetX MNXR79873

Subsystem: Vitamin B6 metabolism